Lactobacillus acetotolerans strain UBA1029 (Tjmoutinho/Lactobacillus): Retinol metabolism
Organism: Lactobacillus acetotolerans
4 reactions and 2 genes.
The model file names no subsystems; reactions are grouped by the subsystem or pathway that their identifiers have in BiGG, VMH, KEGG or MetaCyc, so a group may be only a fragment of its pathway.

reaction | equation | compartment | EC | gene rule | PMID
rxn01701_c: Palmitoyl-CoA:retinol O-acyltransferase | Palmitoyl-CoA + Retinol ⇌ CoA + Retinol palmitate | cytosol | 2.3.1.76 | 1600_._10_._peg_._677 | -
rxn06160_c: Acyl-CoA:retinol O-acyltransferase | Retinol + Acyl-CoA ⇌ CoA + H+ + Retinyl ester | cytosol | 2.3.1.76 | 1600_._10_._peg_._677 | -
rxn01530_c: Retinol:NAD+ oxidoreductase | NAD + Retinol ⇌ NADH + H+ + Retinal | cytosol | 1.1.1.1, 1.1.1.105 | 1600_._10_._peg_._1125 | -
rxn11892_c: Palmitoyl-CoA:retinol O-acyltransferase | Palmitoyl-CoA + 11-cis-Retinol ⇌ CoA + 11-cis-Retinyl palmitate | cytosol | 2.3.1.76 | 1600_._10_._peg_._677 | -

Genes: 1600_._10_._peg_._677, 1600_._10_._peg_._1125